output_orthofinder_from_IAI1 (PaulineGHG/aucomana): partial TCA cycle (obligate autotrophs)
Organism: an organism or community that the file does not name
8 reactions and 14 genes.

- (S)-malate ⇌ H2O + fumarate in the cytosol. anaerobic class I fumarate hydratase (fumarase B), encoded by (CP000802_1_1679) or (CP000802_1_1678) or (CP000802_1_4362).
- an electron-transfer quinone + succinate ⇌ an electron-transfer quinol + fumarate in the cytosol. fumarate reductase (anaerobic), encoded by (CP000802_1_4397) or (CP000802_1_0770) or (CP000802_1_4396) or (CP000802_1_0769).
- an electron-transfer quinone + (S)-malate ⇌ an electron-transfer quinol + oxaloacetate in the cytosol. malate dehydrogenase, FAD/NAD(P)-binding domain, encoded by CP000802_1_2338.
- acetyl-CoA + H2O + oxaloacetate → citrate + CoA + H+ in the cytosol. citrate synthase, encoded by (CP000802_1_0766) or (CP000802_1_0398).
- citrate ⇌ cis-aconitate + H2O in the cytosol. bifunctional aconitate hydratase 2 and 2-methylisocitrate dehydratase, encoded by (CP000802_1_0122) or (CP000802_1_1380).
- cis-aconitate + H2O ⇌ D-threo-isocitrate in the cytosol. cis-aconitate hydratase, encoded by (CP000802_1_0122) or (CP000802_1_1380).
- D-threo-isocitrate + NADP+ ⇌ 2-oxoglutarate + CO2 + NADPH in the cytosol. isocitrate dehydrogenase, specific for NADP+; e14 prophage, encoded by CP000802_1_1251.
- phosphoenolpyruvate + hydrogencarbonate → phosphate + oxaloacetate in the cytosol. phosphoenolpyruvate carboxylase, encoded by CP000802_1_4189.

Genes: CP000802_1_0122, CP000802_1_1380, CP000802_1_0766, CP000802_1_0398, CP000802_1_1679, CP000802_1_1678, CP000802_1_4362, CP000802_1_1251, CP000802_1_2338, CP000802_1_4189, CP000802_1_4397, CP000802_1_0770, CP000802_1_4396, CP000802_1_0769